1655.52 (emmamglass/Bacterial_Pathogens_GENRE_Database): Pyrimidine metabolism
Organism: Actinomyces naeslundii
66 reactions and 75 genes.
The model file names no subsystems; reactions are grouped by the subsystem or pathway that their identifiers have in BiGG, VMH, KEGG or MetaCyc, so a group may be only a fragment of its pathway.
Identifiers like ane:AN27039_0599 are KEGG genes, often of other species, which seem to stand in for this genome's matching genes.

1. OPRT (rxn38243_c), EC 2.4.2.10
   Orotidylic acid + PPi + H+ ⇌ Orotate + PRPP  (cytosol)
   Genes: ane:AN27039_0599

2. UMP diphosphorylase (rxn29942_c), EC 2.4.2.9
   Uracil + PRPP → PPi + H+ + UMP  (cytosol)
   Genes: aos:AXE84_10840 or aos:AXE84_04180

3. Rxnqt-4150 (rxn31059_c), EC 3.1.3.5
   H2O + UMP → Uridine + Phosphate  (cytosol)
   Genes: ane:AN27039_0551 or aos:AXE84_03095

4. ITP:uridine 5'-phosphotransferase (rxn00715_c), EC 2.7.1.48
   ITP + Uridine ⇌ H+ + IDP + UMP  (cytosol)
   Genes: djj:COP05_03410

5. ITP:cytidine 5'-phosphotransferase (rxn00707_c), EC 2.7.1.48
   ITP + Cytidine ⇌ CMP + H+ + IDP  (cytosol)
   Genes: djj:COP05_03410

6. dUTP:uridine 5'-phosphotransferase (rxn01679_c), EC 2.7.1.48
   Uridine + dUTP ⇌ H+ + UMP + dUDP  (cytosol)
   Genes: djj:COP05_03410

7. dGTP:uridine 5'-phosphotransferase (rxn01370_c), EC 2.7.1.48
   dGTP + Uridine ⇌ H+ + UMP + dGDP  (cytosol)
   Genes: djj:COP05_03410

8. GTP:uridine 5'-phosphotransferase (rxn38833_c), EC 2.7.1.48
   GTP + Uridine ⇌ GDP + H+ + UMP  (cytosol)
   Genes: djj:COP05_03410

9. UTP:uridine 5'-phosphotransferase (rxn00712_c), EC 2.7.1.48
   UTP + Uridine ⇌ UDP + H+ + UMP  (cytosol)
   Genes: djj:COP05_03410

10. dCTP:uridine 5'-phosphotransferase (rxn01674_c), EC 2.7.1.48
   Uridine + dCTP ⇌ H+ + UMP + dCDP  (cytosol)
   Genes: djj:COP05_03410

11. dTTP:uridine 5'-phosphotransferase (rxn01516_c), EC 2.7.1.48
   Uridine + TTP ⇌ H+ + UMP + dTDP  (cytosol)
   Genes: djj:COP05_03410

12. ATP:uridine 5'-phosphotransferase (rxn38831_c), EC 2.7.1.48
   ATP + Uridine ⇌ ADP + H+ + UMP  (cytosol)
   Genes: djj:COP05_03410

13. dATP:uridine 5'-phosphotransferase (rxn01129_c), EC 2.7.1.48
   dATP + Uridine ⇌ H+ + UMP + dADP  (cytosol)
   Genes: djj:COP05_03410

14. Ump Kinase (rxn32095_c), EC 2.7.4.14, 2.7.4.22, 2.7.4.4
   ATP + H+ + UMP ⇌ ADP + UDP  (cytosol)
   Genes: ske:Sked_19860 or aos:AXE84_09325

15. dATP:cytidine 5'-phosphotransferase (rxn01128_c), EC 2.7.1.48
   dATP + Cytidine ⇌ CMP + H+ + dADP  (cytosol)
   Genes: djj:COP05_03410

16. dTTP:cytidine 5'-phosphotransferase (rxn01515_c), EC 2.7.1.48
   TTP + Cytidine ⇌ dTDP + CMP + H+  (cytosol)
   Genes: djj:COP05_03410

17. Thymidylate Kinase (rxn33672_c), EC 2.7.4.12, 2.7.4.13, 2.7.4.9
   ATP + H+ + dTMP ⇌ ADP + dTDP  (cytosol)
   Genes: erz:ER308_07000 or ane:AN27039_0681 or aos:AXE84_03590

18. Dtdp Phosphotransferase (rxn32898_c), EC 2.7.4.6
   ATP + dTDP ⇌ ADP + TTP  (cytosol)
   Genes: aos:AXE84_09145

19. 2'-Deoxycytidine diphosphate:oxidized-thioredoxin 2'-oxidoreductase (rxn30430_c), EC 1.17.4.1
   CDP + trdrd ⇌ dCDP + H2O + trdox  (cytosol)
   Genes: ane:AN27039_0952 or jpo:G7058_09485 or ane:AN27039_0953 or aos:AXE84_04715

20. dCTP:cytidine 5'-phosphotransferase (rxn01705_c), EC 2.7.1.48
   dCTP + Cytidine ⇌ CMP + H+ + dCDP  (cytosol)
   Genes: djj:COP05_03410

21. Cytidylate Kinase (rxn28376_c), EC 2.7.4.14, 2.7.4.25
   ATP + H+ + dCMP ⇌ ADP + dCDP  (cytosol)
   Genes: ske:Sked_19860

22. Dcdp Phosphotransferase (rxn32308_c), EC 2.7.4.6
   ATP + dCDP ⇌ ADP + dCTP  (cytosol)
   Genes: aos:AXE84_09145

23. Dctp Deaminase (rxn32567_c), EC 3.5.4.13
   H2O + H+ + dCTP ⇌ NH3 + dUTP  (cytosol)
   Genes: ane:AN27039_0606

24. Dutp Pyrophosphatase (rxn32257_c), EC 3.6.1.19, 3.6.1.23
   dUTP + H2O → dUMP + PPi + 2 H+  (cytosol)
   Genes: ane:AN27039_3145 or cst:CLOST_0588

25. ATP:deoxyuridine 5'-phosphotransferase (rxn01518_c), EC 2.7.1.21
   Deoxyuridine + ATP ⇌ ADP + H+ + dUMP  (cytosol)
   Genes: aos:AXE84_11620

26. 5'-Nucleotidase (Dump) (rxn29956_c), EC 3.1.3.5
   H2O + dUMP → Phosphate + Deoxyuridine  (cytosol)
   Genes: ane:AN27039_0551 or aos:AXE84_03095

27. deoxyuridine:orthophosphate 2-deoxy-D-ribosyltransferase (rxn01799_c), EC 2.4.2.1, 2.4.2.23, 2.4.2.3
   Phosphate + Deoxyuridine ⇌ Uracil + deoxyribose-1-phosphate  (cytosol)
   Genes: ane:AN27039_0084 or ane:AN27039_2999 or ane:AN27039_0810 or ane:AN27039_0044

28. 5,6-Dihydrouracil:NAD+ oxidoreductase (rxn00719_c), EC 1.3.1.1
   Hydrouracil + NAD ⇌ NADH + H+ + Uracil  (cytosol)
   Genes: deq:XM25_18050

29. Thymidine:Phosphate Deoxy-Alpha-D-Ribosyltransferase (rxn01146_c), EC 2.4.2.2, 2.4.2.4
   Phosphate + Thymidine ⇌ deoxyribose-1-phosphate + Thymine  (cytosol)
   Genes: ane:AN27039_0084

30. 5-Methylcytosine aminohydrolase (rxn01025_c), EC 3.5.4.1
   5-Methylcytosine + H2O + H+ ⇌ Thymine + NH3  (cytosol)
   Genes: sfa:Sfla_2548

31. 5,6-Dihydrothymine:NAD+ oxidoreductase (rxn01027_c), EC 1.3.1.1
   Dihydrothymine + NAD ⇌ NADH + H+ + Thymine  (cytosol)
   Genes: deq:XM25_18050

32. Deoxycytidine aminohydrolase (rxn01800_c), EC 3.5.4.14, 3.5.4.5
   H2O + H+ + Deoxycytidine ⇌ NH3 + Deoxyuridine  (cytosol)
   Genes: ane:AN27039_0085 or aos:AXE84_11415

33. ATP:dUMP phosphotransferase (rxn30447_c), EC 2.7.4.4, 2.7.4.9
   ATP + H+ + dUMP ⇌ ADP + dUDP  (cytosol)
   Genes: erz:ER308_07000 or ane:AN27039_0681 or aos:AXE84_03590

34. 2'-Deoxyuridine 5'-diphosphate:oxidized-thioredoxin (rxn30431_c), EC 1.17.4.1
   trdrd + UDP ⇌ dUDP + trdox + H2O  (cytosol)
   Genes: ane:AN27039_0952 or jpo:G7058_09485 or ane:AN27039_0953 or aos:AXE84_04715

35. dUTP:cytidine 5'-phosphotransferase (rxn01706_c), EC 2.7.1.48
   dUTP + Cytidine ⇌ CMP + H+ + dUDP  (cytosol)
   Genes: djj:COP05_03410

36. Dudp Phosphotransferase (rxn33340_c), EC 2.7.4.6
   ATP + dUDP ⇌ ADP + dUTP  (cytosol)
   Genes: aos:AXE84_09145

37. Thioredoxin Reductase (Nadph) (rxn32758_c), EC 1.6.4.5, 1.8.1.9
   NADPH + H+ + trdox ⇌ NADP + trdrd  (cytosol)
   Genes: git:C6V83_10585 or msp:Mspyr1_52030 or ane:AN27039_1022

38. 5,10-Methylenetetrahydrofolate:dUMP C-methyltransferase (rxn32556_c), EC 2.1.1.45
   5-10-Methylenetetrahydrofolate + dUMP → dTMP + Dihydrofolate  (cytosol)
   Genes: ane:AN27039_0028

39. ATP:thymidine 5'-phosphotransferase (rxn01143_c), EC 2.7.1.21
   Thymidine + ATP ⇌ dTMP + ADP + H+  (cytosol)
   Genes: aos:AXE84_11620

40. 5'-nucleotidase (dTMP) (rxn29955_c), EC 3.1.3.35, 3.1.3.5
   H2O + dTMP → Phosphate + Thymidine  (cytosol)
   Genes: ane:AN27039_0551 or aos:AXE84_03095

41. dGTP:cytidine 5'-phosphotransferase (rxn01510_c), EC 2.7.1.48
   dGTP + Cytidine ⇌ CMP + H+ + dGDP  (cytosol)
   Genes: djj:COP05_03410

42. Cytidine Deaminase (rxn33463_c), EC 3.5.4.5
   H2O + H+ + Cytidine ⇌ NH3 + Uridine  (cytosol)
   Genes: ane:AN27039_0085 or aos:AXE84_11415

43. (S)-dihydroorotate:quinone oxidoreductase (rxn31423_c), EC 1.3.5.2
   Chinone + S-Dihydroorotate ⇌ Orotate + Quinol  (cytosol)
   Genes: aos:AXE84_10180

44. Deoxycytidine Triphosphate:Dna Deoxynucleotidyltransferase (Dna-Directed) (rxn05818_c), EC 2.7.7.7
   PPi → dCTP  (cytosol)
   Genes: csg:Cylst_6552 or swf:E3E12_04895 or ane:AN27039_0678 or ane:AN27039_0604 or tro:trd_0207 or ane:AN27039_0233 or neh:E3E11_05165 or ane:AN27039_0679 or pfla:Pflav_090470 or rca:Rcas_1545 or ane:AN27039_2306 or ane:AN27039_2774 or aos:AXE84_05010 or aos:AXE84_01825 or ane:AN27039_2979 or ane:AN27039_0791 or aos:AXE84_09675 or dau:Daud_0562 or cmv:CMUST_02985 or ane:AN27039_2886 or bch:Bcen2424_6832 or sms:SMDSEM_085 or adg:Adeg_0434

45. Deoxythymidine Triphosphate:Dna Deoxynucleotidyltransferase (Dna-Directed) (rxn05819_c), EC 2.7.7.7
   PPi → TTP  (cytosol)
   Genes: csg:Cylst_6552 or swf:E3E12_04895 or ane:AN27039_0678 or ane:AN27039_0604 or tro:trd_0207 or ane:AN27039_0233 or neh:E3E11_05165 or ane:AN27039_0679 or pfla:Pflav_090470 or rca:Rcas_1545 or ane:AN27039_2306 or ane:AN27039_2774 or aos:AXE84_05010 or aos:AXE84_01825 or ane:AN27039_2979 or ane:AN27039_0791 or aos:AXE84_09675 or dau:Daud_0562 or cmv:CMUST_02985 or ane:AN27039_2886 or bch:Bcen2424_6832 or sms:SMDSEM_085 or adg:Adeg_0434

46. 3-Hydroxypropionate:Nadp+ Oxidoreductase (rxn16149_c), EC 1.1.1.-, 1.1.1.298
   Hydracrylic acid + NADP ⇌ NADPH + H+ + 3-Oxopropanoate  (cytosol)
   Genes: bma:BMA2076 or glp:Glo7428_4048 or mms:mma_2462 or ane:AN27039_1186

47. UTP:RNA uridylyltransferase (rxn05848_c), EC 2.7.7.48, 2.7.7.52, 2.7.7.6
   PPi → UTP  (cytosol)
   Genes: aos:AXE84_08000 or ane:AN27039_2621 or aos:AXE84_02010 or aos:AXE84_08005

48. UTP:cytidine 5'-phosphotransferase (rxn00368_c), EC 2.7.1.48
   UTP + Cytidine ⇌ UDP + CMP + H+  (cytosol)
   Genes: djj:COP05_03410

49. CTP aminohydrolase (rxn00407_c), EC 3.5.4.13
   H2O + CTP + H+ ⇌ NH3 + UTP  (cytosol)
   Genes: ane:AN27039_0606

50. ATP:UDP phosphotransferase (rxn33550_c), EC 2.7.4.6
   ATP + UDP ⇌ ADP + UTP  (cytosol)
   Genes: aos:AXE84_09145

51. Ctp:Rna Cytidylyltransferase (Dna-Directed) (rxn05847_c), EC 2.7.7.48, 2.7.7.6
   PPi → CTP  (cytosol)
   Genes: aos:AXE84_08000 or ane:AN27039_2621 or aos:AXE84_02010 or aos:AXE84_08005

52. ATP:CDP phosphotransferase (rxn32981_c), EC 2.7.4.6
   ATP + CDP ⇌ ADP + CTP  (cytosol)
   Genes: aos:AXE84_09145

53. CARBPSYN-RXN (rxn38060_c), EC 6.3.5.5
   H2O + 2 ATP + L-Glutamine + H2CO3 → 2 ADP + Phosphate + L-Glutamate + 2 H+ + Carbamoylphosphate  (cytosol)
   Genes: ane:AN27039_2617 or ane:AN27039_2616 or reh:H16_A2106 or ane:AN27039_2615

54. ASPCARBTRANS-RXN (rxn35448_c), EC 2.1.3.2
   L-Aspartate + Carbamoylphosphate → N-Carbamoyl-L-aspartate + Phosphate + H+  (cytosol)
   Genes: ahw:NCTC11636_00315 or ane:AN27039_2612

55. Dihydroorotase (rxn35449_c), EC 3.5.2.3
   H+ + N-Carbamoyl-L-aspartate ⇌ S-Dihydroorotate + H2O  (cytosol)
   Genes: ane:AN27039_2614

56. Cytosine aminohydrolase (rxn00717_c), EC 3.5.4.1
   Cytosine + H2O + H+ → Uracil + NH3  (cytosol)
   Genes: sfa:Sfla_2548

57. 5'-Nucleotidase (Dcmp) (rxn29952_c), EC 3.1.3.-, 3.1.3.5
   dCMP + H2O → Deoxycytidine + Phosphate  (cytosol)
   Genes: ane:AN27039_0551 or aos:AXE84_03095

58. Cytidine-5'-Monophosphate Phosphohydrolase (rxn32982_c), EC 3.1.3.5, 3.1.3.91
   H2O + CMP → Cytidine + Phosphate  (cytosol)
   Genes: ane:AN27039_0551 or aos:AXE84_03095

59. ATP:cytidine 5'-phosphotransferase (rxn00365_c), EC 2.7.1.-, 2.7.1.213, 2.7.1.48
   ATP + Cytidine ⇌ ADP + CMP + H+  (cytosol)
   Genes: djj:COP05_03410

60. GTP:cytidine 5'-phosphotransferase (rxn00369_c), EC 2.7.1.-, 2.7.1.48
   GTP + Cytidine ⇌ GDP + CMP + H+  (cytosol)
   Genes: djj:COP05_03410

61. Cytidylate Kinase (rxn27766_c), EC 2.7.4.14, 2.7.4.25
   ATP + CMP + H+ ⇌ ADP + CDP  (cytosol)
   Genes: ske:Sked_19860

62. P1,P4-Bis(5'-Uridyl)-Tetraphosphate Uridylohydrolase (rxn00714_c), EC 3.6.1.17
   UppppU + H2O → UTP + H+ + UMP  (cytosol)
   Genes: lkf:DNL43_07905

63. Polyribonucleotide:Phosphate Uridylyltransferase (rxn05843_c), EC 2.7.7.8
   Phosphate → UDP  (cytosol)
   Genes: ane:AN27039_2251 or aos:AXE84_09500

64. Polyribonucleotide:Phosphate Cytidylyltransferase (rxn05845_c), EC 2.7.7.8
   Phosphate → CDP  (cytosol)
   Genes: ane:AN27039_2251 or aos:AXE84_09500

65. ODCase (rxn38244_c), EC 4.1.1.23
   H+ + Orotidylic acid → CO2 + UMP  (cytosol)
   Genes: ane:AN27039_2618

66. Atp:2'-Deoxy-5-Hydroxymethylcytidine-5'-Diphosphate Phosphotransferase (rxn00107_c), EC 2.7.4.6
   2'-Deoxy-5-hydroxymethylcytidine-5'-diphosphate + ATP ⇌ 2'-Deoxy-5-hydroxymethylcytidine-5'-triphosphate + ADP  (cytosol)
   Genes: aos:AXE84_09145

Genes: ane:AN27039_3145, cst:CLOST_0588, ane:AN27039_0599, csg:Cylst_6552, swf:E3E12_04895, ane:AN27039_0678, ane:AN27039_0604, tro:trd_0207, ane:AN27039_0233, neh:E3E11_05165, ane:AN27039_0679, pfla:Pflav_090470, rca:Rcas_1545, ane:AN27039_2306, ane:AN27039_2774, aos:AXE84_05010, aos:AXE84_01825, ane:AN27039_2979, ane:AN27039_0791, aos:AXE84_09675, dau:Daud_0562, cmv:CMUST_02985, ane:AN27039_2886, bch:Bcen2424_6832, sms:SMDSEM_085, adg:Adeg_0434, bma:BMA2076, glp:Glo7428_4048, mms:mma_2462, ane:AN27039_1186, ane:AN27039_0952, jpo:G7058_09485, ane:AN27039_0953, aos:AXE84_04715, aos:AXE84_08000, ane:AN27039_2621, aos:AXE84_02010, aos:AXE84_08005, git:C6V83_10585, msp:Mspyr1_52030, ane:AN27039_1022, aos:AXE84_11620, ane:AN27039_2617, ane:AN27039_2616, reh:H16_A2106, ane:AN27039_2615, ahw:NCTC11636_00315, ane:AN27039_2612, sfa:Sfla_2548, ane:AN27039_0551, aos:AXE84_03095, djj:COP05_03410, ane:AN27039_2614, ane:AN27039_0084, ane:AN27039_2999, ane:AN27039_0810, ane:AN27039_0044, deq:XM25_18050, erz:ER308_07000, ane:AN27039_0681, aos:AXE84_03590, ske:Sked_19860, aos:AXE84_09325, ane:AN27039_0028, ane:AN27039_0085, aos:AXE84_11415, lkf:DNL43_07905, aos:AXE84_10840, aos:AXE84_04180, ane:AN27039_2251, aos:AXE84_09500, ane:AN27039_0606, ane:AN27039_2618, aos:AXE84_09145, aos:AXE84_10180